A KEGG organism pathway
Organism: Methanosarcina barkeri 3 (Prokaryotes > Archaea > Methanobacteriota > Methanosarcina)
Derived from the reference map by orthology, which does not show that the pathway is active here.

Genes
- MSBR3_3261: Sodium/potassium-transporting ATPase, alpha subunit [K01539; EC 7.2.2.13]
- MSBR3_0567: Enolase [K01689; EC 4.2.1.11]

This pathway is Cytoskeleton in muscle cells - Methanosarcina barkeri 3.
KEGG pathway mbak04820
Class: Cellular Processes > Cell motility
